NparisiiERTm3 (maureencarey/paradigm): Lipids
Organism: an organism or community that the file does not name
10 reactions and 2 genes.
The model file names no subsystems; reactions are grouped by the subsystem or pathway that their identifiers have in BiGG, VMH, KEGG or MetaCyc, so a group may be only a fragment of its pathway.

reaction | equation | compartment | EC | gene rule | PMID
Fatty acid  CoA ligase  Iso C140 | ATP + Coenzyme A + Fatty acid (Iso-C14:0) => AMP + Iso C140 CoA + Diphosphate | cytosol | - | NEQG_01943-t26_1-p1 | -
Fatty acid  CoA ligase  anteiso C150 | ATP + Coenzyme A + Fatty acid (Anteiso-C15:0) => AMP + Anteiso C150 CoA + Diphosphate | cytosol | - | NEQG_01943-t26_1-p1 | -
Fatty acid  CoA ligase  Iso C160 | ATP + Coenzyme A + Fatty acid (iso-C16:0) => AMP + Iso C160 CoA + Diphosphate | cytosol | - | NEQG_01943-t26_1-p1 | -
Fatty acid  CoA ligase  Iso C170 | ATP + Coenzyme A + Fatty acid (Iso-C17:0) => AMP + Iso C170 CoA + Diphosphate | cytosol | - | NEQG_01943-t26_1-p1 | -
Fatty acid  CoA ligase  anteiso C170 | ATP + Coenzyme A + Fatty acid (Anteiso-C17:0) => AMP + Anteiso C170 CoA + Diphosphate | cytosol | - | NEQG_01943-t26_1-p1 | -
Phosphatidate cytidylyltransferase | 0.01 1 2 diacyl sn glycerol 3 phosphate + CTP + H+ => 0.01 CDPdiacylglycerol B subtilis + Diphosphate | cytosol | - | NEQG_02396-t26_1-p1 | -
Fatty acid  CoA ligase  anteiso C171 | ATP + Coenzyme A + Fatty acid (Anteiso-C17:1) => AMP + Anteiso C171 CoA + Diphosphate | cytosol | - | NEQG_01943-t26_1-p1 | -
Fatty acid  CoA ligase  Iso C161 | ATP + Coenzyme A + Fatty acid (Iso-C16:1) => AMP + Iso C161 CoA + Diphosphate | cytosol | - | NEQG_01943-t26_1-p1 | -
Fatty acid  CoA ligase  Iso C150 | ATP + Coenzyme A + Fatty acid (Iso-C15:0) => AMP + Iso C150 CoA + Diphosphate | cytosol | - | NEQG_01943-t26_1-p1 | -
Fatty acid  CoA ligase  Iso C171 | ATP + Coenzyme A + Fatty acid (Iso-C17:1) => AMP + Iso C171 CoA + Diphosphate | cytosol | - | NEQG_01943-t26_1-p1 | -

Genes: NEQG_01943-t26_1-p1, NEQG_02396-t26_1-p1